EMBL GEMs Propionibacterium humerusii P08: Nitrogen metabolism
Organism: Propionibacterium humerusii P08
3 reactions and 3 genes.
The model file names no subsystems; reactions are grouped by the subsystem or pathway that their identifiers have in BiGG, VMH, KEGG or MetaCyc, so a group may be only a fragment of its pathway.

- ATP + CO2 + Ammonium <-> ADP + Carbamoyl phosphate + 2 H+ in the cytosol. Carbamate kinase (EC 2.7.2.2), encoded by arcC [WP_002527839_1].
- CO2 + 5,10-Methylenetetrahydrofolate + NADH + Ammonium -> Glycine + NAD+ + 5,6,7,8-Tetrahydrofolate in the cytosol. GLYCL 2 (EC 2.1.2.10), encoded by gcvT [WP_002527662_1].
- Menaquinol 8 [cytosol] + 2 Nitric oxide [periplasm] -> Menaquinone 8 [cytosol] + H2O [periplasm] + Nitrous oxide [periplasm]. Nitric Oxide reductase (cytochrome b) periplasmic, encoded by K6J76_RS10140 [WP_007434105_1].

Genes: arcC, gcvT, K6J76_RS10140